Pathway: Nicotinate and nicotinamide metabolism - Shigella sp. PIB
KEGG pathway shig00760
Organism: Shigella sp. PIB (Prokaryotes > Bacteria > Enterobacteria > Shigella)
The steps and any description are KEGG's general ones. This genome's genes are matched to them by orthology.
Only part of this genome's gene assignments is listed here.
Class: Metabolism > Metabolism of cofactors and vitamins

[NAD biosynthesis, aspartate => quinolinate => NAD (module M00115, complete in this genome)]
(1) L-Aspartate => Iminoaspartate. L-Aspartate + Oxygen <=> Iminoaspartate + Hydrogen peroxide (R00481, EC 1.4.3.16). Catalysed by L-aspartate oxidase: nadB (LXH19_05930).
(2) Iminoaspartate => Quinolinate. Quinolinate + 2 H2O + Orthophosphate <=> Iminoaspartate + Glycerone phosphate (R04292, EC 2.5.1.72). Catalysed by quinolinate synthase: nadA (LXH19_15140).
(3) Quinolinate => Nicotinate D-ribonucleotide. Nicotinate D-ribonucleotide + Diphosphate + CO2 <=> Quinolinate + 5-Phospho-alpha-D-ribose 1-diphosphate (R03348, EC 2.4.2.19). Catalysed by nicotinate-nucleotide pyrophosphorylase (carboxylating): nadC (LXH19_18235).
(4) Nicotinate D-ribonucleotide <=> Deamino-NAD+. ATP + Nicotinate D-ribonucleotide <=> Diphosphate + Deamino-NAD+ (R03005, EC 2.7.7.1, 2.7.7.18). Catalysed by nicotinate-nucleotide adenylyltransferase: nadD (LXH19_15660); HTH-type transcriptional regulator, transcriptional repressor of NAD biosynthesis genes: nadR (LXH19_18910).
(5) Deamino-NAD+ => NAD+. ATP + Deamino-NAD+ + Ammonia <=> AMP + Diphosphate + NAD+ (R00189, EC 6.3.1.5). Catalysed by NAD+ synthase: nadE (LXH19_10265).

[Further reactions]
Succinate semialdehyde => Succinate. Succinate semialdehyde + NAD+ + H2O <=> Succinate + NADH + H+ (R00713, EC 1.2.1.16, 1.2.1.24). Catalysed by succinate-semialdehyde dehydrogenase / glutarate-semialdehyde dehydrogenase: gabD (LXH19_05655); succinate-semialdehyde dehydrogenase: sad (LXH19_11195).
Succinate semialdehyde => Succinate. Succinate semialdehyde + NADP+ + H2O <=> Succinate + NADPH + H+ (R00714, EC 1.2.1.16, 1.2.1.79). Catalysed by succinate-semialdehyde dehydrogenase / glutarate-semialdehyde dehydrogenase: gabD; succinate-semialdehyde dehydrogenase: sad.
Nicotinate D-ribonucleotide <=> Nicotinate. Nicotinate D-ribonucleotide + Diphosphate + ADP + Orthophosphate <=> Nicotinate + 5-Phospho-alpha-D-ribose 1-diphosphate + ATP + H2O + H+ (R01724, EC 6.3.4.21). Catalysed by nicotinate phosphoribosyltransferase: pncB (LXH19_13960).
Nicotinate D-ribonucleotide => Nicotinate D-ribonucleoside. Nicotinate D-ribonucleotide + H2O <=> Nicotinate D-ribonucleoside + Orthophosphate (R03346, EC 3.1.3.5). Catalysed by 5'-nucleotidase: nagD (LXH19_15535); 5'/3'-nucleotidase: surE (LXH19_05170); 5'-nucleotidase / UDP-sugar diphosphatase: ushA (LXH19_16325).
Nicotinate D-ribonucleoside <=> Nicotinate. Nicotinate D-ribonucleoside + Orthophosphate <=> Nicotinate + alpha-D-Ribose 1-phosphate + H+ (R02295, EC 2.4.2.1). Catalysed by purine-nucleoside phosphorylase: deoD (LXH19_18940).
Deamino-NAD+ => Nicotinate D-ribonucleotide. Deamino-NAD+ + H2O <=> AMP + Nicotinate D-ribonucleotide (R03004, EC 3.6.1.22, 3.6.1.9). Catalysed by NAD+ diphosphatase: nudC (LXH19_20865); nucleoside triphosphate diphosphatase: mazG (LXH19_05020).
Nicotinamide => Nicotinate. Nicotinamide + H2O <=> Nicotinate + Ammonia (R01268, EC 3.5.1.19). Catalysed by nicotinamidase/pyrazinamidase: pncA (LXH19_10125).
NAD+ => Nicotinamide D-ribonucleotide. NAD+ + H2O <=> AMP + Nicotinamide D-ribonucleotide (R00103, EC 3.6.1.22, 3.6.1.9). Catalysed by NAD+ diphosphatase: nudC; nucleoside triphosphate diphosphatase: mazG.
Nicotinamide D-ribonucleotide <=> NAD+. ATP + Nicotinamide D-ribonucleotide <=> Diphosphate + NAD+ (R00137, EC 2.7.7.1, 2.7.7.18). Catalysed by nicotinate-nucleotide adenylyltransferase: nadD; HTH-type transcriptional regulator, transcriptional repressor of NAD biosynthesis genes: nadR.
NAD+ => NADP+. ATP + NAD+ <=> ADP + NADP+ (R00104, EC 2.7.1.23). Catalysed by NAD+ kinase: nadK (LXH19_05730).
NAD+ <=> NADP+. NADPH + NAD+ <=> NADP+ + NADH (R00112, EC 1.6.1.1). Catalysed by NAD(P) transhydrogenase: sthA (LXH19_21045).
NAD+ => Nicotinamide. NAD+ + Histone N6-acetyl-L-lysine + H2O <=> Nicotinamide + Histone-L-lysine + O-Acetyl-ADP-ribose + H+ (R10633, EC 2.3.1.286). Catalysed by NAD-dependent protein deacetylase/lipoamidase: cobB (LXH19_13090).
NAD+ => Nicotinamide. NAD+ + Protein N6-acetyl-L-lysine + H2O <=> Nicotinamide + Protein lysine + O-Acetyl-ADP-ribose + H+ (R10634, EC 2.3.1.286). Catalysed by NAD-dependent protein deacetylase/lipoamidase: cobB.
NAD+ <=> NADP+. NADPH + NAD+ + H+ <=> NADP+ + NADH + H+ (R13176, EC 7.1.1.1). Catalysed by proton-translocating NAD(P)+ transhydrogenase subunit beta: pntB (LXH19_10970).
Nicotinamide D-ribonucleotide => Nicotinate D-ribonucleotide. Nicotinamide D-ribonucleotide + H2O <=> Nicotinate D-ribonucleotide + Ammonia (R02322, EC 3.5.1.42). Catalysed by nicotinamide-nucleotide amidase: pncC (LXH19_05420).
Nicotinamide D-ribonucleotide => Nicotinamide-beta-riboside. Nicotinamide D-ribonucleotide + H2O <=> Nicotinamide-beta-riboside + Orthophosphate (R02323, EC 3.1.3.5). Catalysed by 5'-nucleotidase: nagD; 5'/3'-nucleotidase: surE; 5'-nucleotidase / UDP-sugar diphosphatase: ushA.
Nicotinamide-beta-riboside <=> Nicotinamide. Nicotinamide-beta-riboside + Orthophosphate <=> Nicotinamide + alpha-D-Ribose 1-phosphate (R02294, EC 2.4.2.1). Catalysed by purine-nucleoside phosphorylase: deoD.
Nicotinamide-beta-riboside => Nicotinamide D-ribonucleotide. ATP + Nicotinamide-beta-riboside <=> ADP + Nicotinamide D-ribonucleotide (R02324, EC 2.7.1.22). Catalysed by HTH-type transcriptional regulator, transcriptional repressor of NAD biosynthesis genes: nadR.

[Modules complete in this genome]
NAD biosynthesis, aspartate => quinolinate => NAD (M00115)
